One subsystem of AGORA2 Eubacterium siraeum DSM 15702, a genome-scale metabolic model of Eubacterium siraeum DSM 15702, version 2.01: 3 reactions and 5 genes.

- L-Arogenate + Nicotinamide adenine dinucleotide <=> Carbon dioxide + Nicotinamide adenine dinucleotide - reduced + L-tyrosine in the cytosol. Arogenate dehydrogenase (NAD+) (EC 1.3.1.43), encoded by 428128.7.1209_22.peg.
- L-Arogenate + Nicotinamide adenine dinucleotide phosphate <=> Carbon dioxide + Nicotinamide adenine dinucleotide phosphate - reduced + L-tyrosine in the cytosol. Arogenate dehydrogenase (NADP+) (EC 1.3.1.78), encoded by 428128.7.peg.1209.
- 2-Oxoglutarate + L-tyrosine <=> 3-(4-hydroxyphenyl)pyruvate + L-glutamate in the cytosol. Tyrosine Transaminase (EC 2.6.1.1, 2.6.1.5, 2.6.1.57, 2.6.1.9), encoded by 428128.7.1247_20.peg or 428128.7.1941_21.peg or 428128.7.355_16_21.peg or 428128.7.355_16_21.peg.

Genes: 428128.7.1209_22.peg, 428128.7.peg.1209, 428128.7.1247_20.peg, 428128.7.1941_21.peg, 428128.7.355_16_21.peg

Subsystem: Tyrosine metabolism